Glycine, serine and threonine metabolism in Escherichia coli (strain ATCC 8739 / DSM 1576 / Crooks)
Subsystem of Path2Models BMID000000141760, a genome-scale metabolic model of Escherichia coli (strain ATCC 8739 / DSM 1576 / Crooks). It holds 38 reactions and 71 genes.
The model assigns no subsystems; reactions are grouped by the KEGG pathway of their KEGG reaction, so a group may be only a fragment of its pathway. Arrows are two-way because the pipeline did not curate directions.

1. ATP:L-aspartate 4-phosphotransferase, EC 2.7.2.4
   ATP + L-aspartate(1-) <=> 4-phosphonato-L-aspartic acid(2-) + ADP  (intracellular)
   Genes: EcolC_3653 or EcolC_4006 or EcolC_4075 or MetaCyc_GI3G_4095_MONOMER
   KEGG R00480

2. L-Aspartate-4-semialdehyde:NADP+ oxidoreductase (phosphorylating), EC 1.2.1.11
   H(+) + 4-phosphonato-L-aspartic acid(2-) + NADPH <=> L-aspartate 4-semialdehyde + NADP(+) + phosphate  (intracellular)
   Genes: EcolC_0279 or MetaCyc_GI3G_281_MONOMER or MetaCyc_GI3G_1371_MONOMER
   KEGG R02291

3. L-Homoserine:NAD+ oxidoreductase, EC 1.1.1.3
   H(+) + NADH(2-) + L-aspartate 4-semialdehyde <=> L-homoserine zwitterion + NAD(+)  (intracellular)
   Genes: EcolC_3653 or EcolC_4075
   KEGG R01773

4. ATP:L-homoserine O-phosphotransferase, EC 2.7.1.39
   H(+) + O-phosphonato-L-homoserine(2-) + ADP <=> ATP + L-homoserine zwitterion  (intracellular)
   Genes: EcolC_3652 or MetaCyc_GI3G_3734_MONOMER
   KEGG R01771

5. L-homoserine:NADP+ oxidoreductase, EC 1.1.1.3
   H(+) + L-aspartate 4-semialdehyde + NADPH <=> L-homoserine zwitterion + NADP(+)  (intracellular)
   Genes: EcolC_3653 or EcolC_4075 or MetaCyc_GI3G_3735_MONOMER or MetaCyc_GI3G_4176_MONOMER
   KEGG R01775

6. p-Cumic alcohol:NADP+ oxidoreductase, EC 1.2.1.8
   H2O + betaine aldehyde + NADP(+) <=> 2 H(+) + betaine + NADPH  (intracellular)
   Genes: EcolC_3311
   KEGG R02566

7. p-cumic alcohol:NAD+ oxidoreductase, EC 1.2.1.3, 1.2.1.8
   H2O + betaine aldehyde + NAD(+) <=> 2 H(+) + NADH(2-) + betaine  (intracellular)
   Genes: EcolC_3311 or MetaCyc_GI3G_3384_MONOMER
   KEGG R02565

8. Trimethylaminoacetate:L-homosysteine S-methyltransferase, EC 2.1.1.5
   homocysteine zwitterion + betaine <=> N,N-dimethylglycine zwitterion + L-methionine zwitterion  (intracellular)
   Genes: EcolC_4011 or EcolC_4179
   KEGG R02821

9. 3-Phospho-D-glycerate:NAD+ 2-oxidoreductase, EC 1.1.1.95
   H(+) + NADH(2-) + 3-phospho-hydroxypyruvate <=> 3-phospho-D-glycerate + NAD(+)  (intracellular)
   Genes: EcolC_0797 or MetaCyc_GI3G_811_MONOMER
   KEGG R01513

10. 2-Phospho-D-glycerate 2,3-phosphomutase, EC 5.4.2.1, 5.4.2.4
   3-phospho-D-glycerate <=> 2-phospho-D-glycerate  (intracellular)
   Genes: EcolC_0096 or EcolC_2907 or EcolC_3661 or MetaCyc_GI3G_1435_MONOMER or MetaCyc_GI3G_3743_MONOMER or MetaCyc_GI3G_97_MONOMER or MetaCyc_GI3G_2963_MONOMER
   KEGG R01518

11. ATP:(R)-glycerate 2-phosphotransferase, EC 2.7.1.165, 2.7.1.31
   H(+) + 2-phospho-D-glycerate + ADP <=> D-glycerate + ATP  (intracellular)
   Genes: MetaCyc_GI3G_587_MONOMER
   KEGG R08572

12. ATP:(R)-glycerate 3-phosphotransferase, EC 2.7.1.31
   H(+) + 3-phospho-D-glycerate + ADP <=> D-glycerate + ATP  (intracellular)
   Genes: EcolC_0576 or EcolC_3109 or MetaCyc_GI3G_587_MONOMER or MetaCyc_GI3G_3180_MONOMER
   KEGG R01514

13. D-Glycerate:NAD+ 2-oxidoreductase, EC 1.1.1.26, 1.1.1.29, 1.1.1.79, 1.1.1.81
   H(+) + NADH(2-) + 3-hydroxypyruvate <=> D-glycerate + NAD(+)  (intracellular)
   Genes: EcolC_2566
   KEGG R01388

14. D-Glycerate:NADP+ 2-oxidoreductase, EC 1.1.1.79, 1.1.1.81, 1.1.1.92
   H(+) + 3-hydroxypyruvate + NADPH <=> D-glycerate + NADP(+)  (intracellular)
   Genes: EcolC_2566
   KEGG R01392

15. R08558, EC 1.1.1.-, 1.1.1.1
   H(+) + betaine aldehyde + NADPH <=> NADP(+) + choline  (intracellular)
   Genes: EcolC_3312
   KEGG R08558

16. choline:acceptor 1-oxidoreductase, EC 1.1.99.1
   choline + an oxidized electron acceptor <=> AH2 + betaine aldehyde  (intracellular)
   Genes: EcolC_3312 or MetaCyc_GI3G_3385_MONOMER
   KEGG R01025

17. R08557, EC 1.1.1.-, 1.1.1.1, 1.1.99.1
   H(+) + NADH(2-) + betaine aldehyde <=> NAD(+) + choline  (intracellular)
   Genes: EcolC_3312 or MetaCyc_GI3G_3385_MONOMER
   KEGG R08557

18. L-threonine:NAD+ oxidoreductase, EC 1.1.1.103
   2 H(+) + NADH(2-) + L-2-amino-3-oxobutanoate <=> L-threonine zwitterion + NAD(+)  (intracellular)
   Genes: EcolC_0092 or MetaCyc_GI3G_93_MONOMER
   KEGG R01465

19. dihydrolipoylprotein:NAD+ oxidoreductase, EC 1.8.1.4
   H(+) + NADH(2-) + lipoylprotein <=> dihydrolipoylprotein + NAD(+)  (intracellular)
   Genes: EcolC_3543
   KEGG R03815

20. S-aminomethyldihydrolipoylprotein:(6S)-tetrahydrofolate aminomethyltransferase (ammonia-forming), EC 2.1.2.10
   NH4(+) + dihydrolipoylprotein + (6R)-5,10-methylenetetrahydrofolate <=> (6S)-5,6,7,8-tetrahydrofolate + S(8)-aminomethyldihydrolipoylprotein  (intracellular)
   Genes: EcolC_0804 or EcolC_1126
   KEGG R04125

21. glycine:lipoylprotein oxidoreductase (decarboxylating and acceptor-aminomethylating), EC 1.4.4.2
   CO(2) + S(8)-aminomethyldihydrolipoylprotein <=> glycine + lipoylprotein  (intracellular)
   Genes: EcolC_0806
   KEGG R03425

22. L-Allothreonine acetaldehyde-lyase, EC 4.1.2.48, 4.1.2.49, 4.1.2.5
   glycine + acetaldehyde <=> L-allothreonine zwitterion  (intracellular)
   Genes: EcolC_2726
   KEGG R06171

23. 5,10-Methylenetetrahydrofolate:glycine hydroxymethyltransferase, EC 2.1.2.1
   (6R)-5,10-methylenetetrahydrofolate + H2O + glycine <=> L-serine + (6S)-5,6,7,8-tetrahydrofolate  (intracellular)
   Genes: EcolC_1126 or EcolC_0804 or MetaCyc_GI3G_1157_MONOMER
   KEGG R00945

24. O-phospho-L-serine phosphohydrolase, EC 3.1.3.2, 3.1.3.26, 3.1.3.3, 3.1.3.8
   H2O + O-phospho-L-serine <=> L-serine + phosphate  (intracellular)
   Genes: EcolC_3668 or MetaCyc_GI3G_3750_MONOMER
   KEGG R00582

25. L-serine ammonia-lyase, EC 4.2.1.13, 4.3.1.15, 4.3.1.17, 4.3.1.19
   NH4(+) + pyruvate <=> L-serine  (intracellular)
   Genes: EcolC_0586 or EcolC_0915 or EcolC_1819 or EcolC_0581 or EcolC_4230 or MetaCyc_GI3G_598_MONOMER or MetaCyc_GI3G_935_MONOMER or MetaCyc_GI3G_1862_MONOMER
   KEGG R00220

26. CDP-diacylglycerol:L-serine 3-phosphatidyltransferase, EC 2.7.8.8
   H(+) + CMP + 3-sn-phosphatidyl-L-serine <=> a CDP-diacylglycerol + L-serine  (intracellular)
   Genes: EcolC_1092 or MetaCyc_GI3G_1123_MONOMER
   KEGG R01800

27. L-serine hydro-lyase [adding 1-C-(indol-3-yl)glycerol 3-phosphate; L-tryptophan and glyceraldehyde-3-phosphate-forming], EC 4.2.1.20
   H2O + D-glyceraldehyde 3-phosphate + L-tryptophan zwitterion <=> L-serine + (1S,2R)-1-C-(indol-3-yl)glycerol 3-phosphate(2-)  (intracellular)
   Genes: EcolC_2366 or EcolC_2367 or MetaCyc_GI3G_2412_MONOMER or MetaCyc_GI3G_2413_MONOMER
   KEGG R02722

28. L-Serine:glyoxylate aminotransferase, EC 2.6.1.45
   L-serine + glyoxylate <=> glycine + 3-hydroxypyruvate  (intracellular)
   Genes: EcolC_1126
   KEGG R00588

29. L-threonine acetaldehyde-lyase (glycine-forming), EC 4.1.2.48, 4.1.2.5
   glycine + acetaldehyde <=> L-threonine zwitterion  (intracellular)
   Genes: EcolC_2726 or MetaCyc_GI3G_2782_MONOMER
   KEGG R00751

30. L-threonine ammonia-lyase (2-oxobutanoate-forming), EC 4.3.1.19
   NH4(+) + 2-oxobutanoate <=> L-threonine zwitterion  (intracellular)
   Genes: EcolC_0581 or EcolC_4230 or MetaCyc_GI3G_593_MONOMER or MetaCyc_GI3G_4341_MONOMER
   KEGG R00996

31. O-phospho-L-homoserine phosphate-lyase (adding water;L-threonine-forming), EC 4.2.3.1, 4.2.99.2
   O-phosphonato-L-homoserine(2-) + H2O <=> L-threonine zwitterion + phosphate  (intracellular)
   Genes: EcolC_3651 or MetaCyc_GI3G_3733_MONOMER
   KEGG R01466

32. Acetyl-CoA:glycine C-acetyltransferase, EC 2.3.1.29, 2.3.1.37
   H(+) + CoA + L-2-amino-3-oxobutanoate <=> acetyl-CoA(4-) + glycine  (intracellular)
   Genes: EcolC_0091 or MetaCyc_GI3G_92_MONOMER
   KEGG R00371

33. sarcosine:oxygen oxidoreductase (demethylating), EC 1.5.3.1
   H2O + sarcosine + dioxygen <=> hydrogen peroxide + glycine + formaldehyde  (intracellular)
   Genes: MetaCyc_GI3G_2594_MONOMER
   KEGG R00610

34. L-serine hydro-lyase (adding homocysteine; L-cystathionine-forming), EC 4.2.1.22
   H2O + L-cystathionine dizwitterion <=> homocysteine zwitterion + L-serine  (intracellular)
   Genes: MetaCyc_GI3G_1289_MONOMER or MetaCyc_GI3G_1295_MONOMER
   KEGG R01290

35. 3-Phosphoserine:2-oxoglutarate aminotransferase, EC 2.6.1.52
   2-oxoglutarate + O-phospho-L-serine <=> 3-phospho-hydroxypyruvate + L-glutamate  (intracellular)
   Genes: EcolC_2689 or MetaCyc_GI3G_2744_MONOMER
   KEGG R04173

36. L-cystathionine cysteine-lyase (deaminating; 2-oxobutanoate-forming), EC 4.4.1.1
   H2O + L-cystathionine dizwitterion <=> NH4(+) + 2-oxobutanoate + L-cysteine zwitterion  (intracellular)
   Genes: MetaCyc_GI3G_1295_MONOMER
   KEGG R01001

37. D-serine ammonia-lyase, EC 4.3.1.18
   NH4(+) + pyruvate <=> D-serine zwitterion  (intracellular)
   Genes: EcolC_1303 or MetaCyc_GI3G_1340_MONOMER
   KEGG R00221

38. aminoacetone:oxygen oxidoreductase(deaminating), EC 1.4.3.21, 1.4.3.4
   NH4(+) + hydrogen peroxide + methylglyoxal <=> ammonioacetone + H2O + dioxygen  (intracellular)
   Genes: EcolC_2269 or MetaCyc_GI3G_2315_MONOMER
   KEGG R02529